One subsystem of AGORA2 Escherichia coli KTE205, a genome-scale metabolic model of Escherichia coli KTE205, version 2.01: 5 reactions and 2 genes.

1. GD1b synthase
   CMP-N-acetyl-beta-neuraminate(2-) + ganglioside GM1 ⇌ CMP + GD1b + H+  (cytosol)
   Genes: A15K_RS22960

2. GD2 synthase
   N-Acetyl-D-galactosaminyl-1,4-beta-N-acetylneuraminyl-2,3-alpha-D- galactosyl-1,4-beta-D-glucosylceramide + CMP-N-acetyl-beta-neuraminate(2-) ⇌ CMP + GD2 + H+  (cytosol)
   Genes: A15K_RS22960

3. GQ1 synthase
   CMP-N-acetyl-beta-neuraminate(2-) + GT1a ⇌ CMP + GQ1 + H+  (cytosol)
   Genes: A15K_RS22960

4. GT1b synthase
   CMP-N-acetyl-beta-neuraminate(2-) + N-acetylneuraminosyl-D-galactosyl-N-acetyl-D-galactosaminyl-(N-acetylneuraminosyl)-D-galactosyl-D-glucosylceramide dianion ⇌ CMP + GT1b + H+  (cytosol)
   Genes: A15K_RS22960

5. Sialidase, Cytosol (Neu2)
   GT1b + H2O → N-acetylneuraminate + GD1b  (cytosol)
   Genes: WP_000871488.1
   MetaNetX MNXR85310

Subsystem: O-glycan degradation